Cardiolipin Biosynthesis CL(18:1(8Z)/16:0/18:1(8Z)/18:1(8Z)) (SMP0213792)

Organism: Homo sapiens
Category: Metabolite Pathway / Metabolic

Reactions among these elements:
1. Dihydroxyacetone phosphate + NADH => Glycerol 3-phosphate + NAD; catalysed by Glycerol-3-phosphate dehydrogenase [NAD(+)], cytoplasmic (GPD1)

Proteins:
Glycerol-3-phosphate dehydrogenase [NAD(+)], cytoplasmic (GPD1, P21695); 1-Acyl-sn-glycerol-3-phosphate acyltransferase epsilon (AGPAT5, Q9NUQ2); Phosphatidate cytidylyltransferase 2 (CDS2, O95674); CDP-diacylglycerol--glycerol-3-phosphate 3-phosphatidyltransferase, mitochondrial (PGS1, Q32NB8); Phosphatidylglycerophosphatase and protein-tyrosine phosphatase 1 (PTPMT1, Q8WUK0); Glycerol-3-phosphate acyltransferase

Genes in the diagram:
GPAM

Metabolites:
Coenzyme A; Cytidine monophosphate; Cytidine triphosphate; Dihydroxyacetone phosphate; Glycerol 3-phosphate; Hydrogen Ion; NAD; NADH; PG(16:0/16:0); Phosphate; Pyrophosphate; Water

Description:
Cardiolipin (CL) is an important component of the inner mitochondrial membrane where it constitutes about 20% of the total lipid composition. It is essential for the optimal function of numerous enzymes that are involved in mitochondrial energy metabolism (Wikipedia). Cardiolipin biosynthesis occurs mainly in the mitochondria, but there also exists an alternative synthesis route for CDP-diacylglycerol that takes place in the endoplasmic reticulum. This second route may supplement this pathway. All membrane-localized enzymes are coloured dark green in the image. First, dihydroxyacetone phosphate (or glycerone phosphate) from glycolysis is used by the cytosolic enzyme glycerol-3-phosphate dehydrogenase [NAD(+)] to synthesize sn-glycerol 3-phosphate. Second, the mitochondrial outer membrane enzyme glycerol-3-phosphate acyltransferase esterifies an acyl-group to the sn-1 position of sn-glycerol 3-phosphate to form 1-acyl-sn-glycerol 3-phosphate (lysophosphatidic acid or LPA). Third, the enzyme 1-acyl-sn-glycerol-3-phosphate acyltransferase converts LPA into phosphatidic acid (PA or 1,2-diacyl-sn-glycerol 3-phosphate) by esterifying an acyl-group to the sn-2 position of the glycerol backbone. PA is then transferred to the inner mitochondrial membrane to continue cardiolipin synthesis. Fourth, magnesium-dependent phosphatidate cytidylyltransferase catalyzes the conversion of PA into CDP-diacylglycerol. Fifth, CDP-diacylglycerol--glycerol-3-phosphate 3-phosphatidyltransferase synthesizes phosphatidylglycerophosphate (PGP). Sixth, phosphatidylglycerophosphatase and protein-tyrosine phosphatase dephosphorylates PGP to form phosphatidylglycerol (PG). Last, cardiolipin synthase catalyzes the synthesis of cardiolipin by transferring a phosphatidyl group from a second CDP-diacylglycerol to PG. It requires a divalent metal cation cofactor.

References:
PMID 16678169, PMID 21173190, PMID 22409430, PMID 16460752, PMID 24549054, PMID 7772607, PMID 14702039, PMID 17974005